Lysine metabolism in Cutibacterium acnes HL059PA2
Subsystem of AGORA2 Cutibacterium acnes HL059PA2, a genome-scale metabolic model of Cutibacterium acnes HL059PA2, version 2.01. It holds 14 reactions and 16 genes.

1. Lysine biosynthesis AAA pathway 2/AcetylCoA to Lysine (ACCOALYS2)
   N2-Acetyl-L-aminoadipyl-delta-phosphate + Nicotinamide adenine dinucleotide phosphate - reduced → N2-Acetyl-L-aminoadipate semialdehyde + Nicotinamide adenine dinucleotide phosphate + hydrogenphosphate  (cytosol)
   Genes: WP_002517116.1 or HMPREF9590_RS08465
   MetaNetX MNXR22677

2. N2-(D-1-carboxylethyl)-L-lysine:NADP+ oxidoreductase (L-lysine-forming) (CELYSOR)
   Water + Lysopine + Nicotinamide adenine dinucleotide phosphate ⇌ proton + L-lysine + Nicotinamide adenine dinucleotide phosphate - reduced + Pyruvate  (cytosol)
   Genes: WP_002517422.1 or HMPREF9590_RS08470

3. 4-hydroxy-tetrahydrodipicolinate synthase (4HTHDS)
   L-Aspartate 4-semialdehyde + Pyruvate ⇌ 4-hydroxy-tetrahydrodipicolinate + Water + proton  (cytosol)
   Genes: 765092.3.1296.peg

4. 4-hydroxy-tetrahydrodipicolinate reductase (4HTHDR)
   4-hydroxy-tetrahydrodipicolinate + proton + Nicotinamide adenine dinucleotide - reduced ⇌ Water + Nicotinamide adenine dinucleotide + 2,3,4,5-Tetrahydrodipicolinate  (cytosol)
   Genes: 765092.3.1120.peg

5. L,L-diaminopimelate aminotransferase (26DAPLLAT), EC 2.6.1.83
   LL-2,6-Diaminoheptanedioate + 2-Oxoglutarate ⇌ L-glutamate + Water + proton + 2,3,4,5-Tetrahydrodipicolinate  (cytosol)
   Genes: 765092.3.740.peg
   MetaNetX MNXR33992

6. succinyldiaminopimelate transaminase (SDPTA), EC 2.6.1.17
   2-Oxoglutarate + N-Succinyl-LL-2,6-diaminoheptanedioate ⇌ L-glutamate + N-Succinyl-2-L-amino-6-oxoheptanedioate  (cytosol)
   Genes: 765092.3.1282_10.peg
   MetaNetX MNXR32377

7. 2,3,4,5-Tetrahydrodipicolinate:NAD+ oxidoreductase (THDPOR)
   Nicotinamide adenine dinucleotide + 2,3,4,5-Tetrahydrodipicolinate ⇌ 2,3-Dihydrodipicolinate + proton + Nicotinamide adenine dinucleotide - reduced  (cytosol)
   Genes: WP_002518511.1

8. dihydrodipicolinate reductase (NADPH) (DHDPRy), EC 1.3.1.26
   2,3-Dihydrodipicolinate + proton + Nicotinamide adenine dinucleotide phosphate - reduced → Nicotinamide adenine dinucleotide phosphate + 2,3,4,5-Tetrahydrodipicolinate  (cytosol)
   Genes: WP_002518511.1
   MetaNetX MNXR1556

9. tetrahydrodipicolinate succinylase (THDPS), EC 2.3.1.117
   Water + Succinyl-CoA + 2,3,4,5-Tetrahydrodipicolinate → Coenzyme A + N-Succinyl-2-L-amino-6-oxoheptanedioate  (cytosol)
   Genes: 765092.3.1284.peg
   MetaNetX MNXR5036

10. N-acetyl-L,L-diaminopimelate deacetylase (DAPDA), EC 3.5.1.47
   Water + N6-Acetyl-LL-2,6-diaminoheptanedioate ⇌ LL-2,6-Diaminoheptanedioate + Acetate  (cytosol)
   Genes: 765092.3.1677_17.peg
   MetaNetX MNXR6536

11. diaminopimelate epimerase (DAPE), EC 5.1.1.7
   LL-2,6-Diaminoheptanedioate ⇌ meso-2,6-Diaminoheptanedioate  (cytosol)
   Genes: WP_002524993.1 or HMPREF9590_RS03350
   MetaNetX MNXR1432

12. diaminopimelate decarboxylase (DAPDC), EC 4.1.1.20
   meso-2,6-Diaminoheptanedioate + proton → Carbon dioxide + L-lysine  (cytosol)
   Genes: 765092.3.1241_21.peg
   MetaNetX MNXR1430

13. succinyl-diaminopimelate desuccinylase (SDPDS), EC 3.5.1.18
   Water + N-Succinyl-LL-2,6-diaminoheptanedioate → LL-2,6-Diaminoheptanedioate + Succinate  (cytosol)
   Genes: 765092.3.1290.peg
   MetaNetX MNXR4792

14. rxn01421 (r0396)
   2-oxoadipate(2-) + Nicotinamide adenine dinucleotide + Ammonium ⇌ 2-aminomuconate(2-) + Water + proton + Nicotinamide adenine dinucleotide - reduced  (cytosol)
   Genes: WP_002525094.1